One subsystem of tarmodel_spmobe4 (hongzhonglu/AlphaGEM), a genome-scale metabolic model of an organism or community that the file does not name: 34 reactions and 15 genes.

- 4-hydroxybenzoate + nonaprenyl diphosphate => diphosphate + nonaprenyl 4-hydroxybenzoate in the cytosol. CAAX farnesyltransferase (EC 2.5.1.58), encoded by (O13782 and O94412) or (O13782 and O60052). PMID 1763050. KEGG R07273; MetaNetX MNXR110956. model.S(601,221) curated (PR #222) | rxnDirection curated (PR #227)
- farnesyl diphosphate + isopentenyl diphosphate => diphosphate + geranylgeranyl diphosphate in the lp. cis-prenyltransferase step 01 (EC 2.5.1.87), encoded by O14171. PMID 12702274. KEGG R02061; MetaNetX MNXR99650.
- geranylgeranyl diphosphate + isopentenyl diphosphate => diphosphate + pentaprenyl diphosphate in the lp. cis-prenyltransferase step 02 (EC 2.5.1.87), encoded by O14171. PMID 12702274. KEGG R07475; MetaNetX MNXR100137.
- isopentenyl diphosphate + pentaprenyl diphosphate => diphosphate + hexaprenyl diphosphate in the lp. cis-prenyltransferase step 03 (EC 2.5.1.87), encoded by O14171. PMID 12702274. KEGG R05613; MetaNetX MNXR103150.
- hexaprenyl diphosphate + isopentenyl diphosphate => diphosphate + heptaprenyl diphosphate in the lp. cis-prenyltransferase step 04 (EC 2.5.1.87), encoded by O14171. PMID 12702274. KEGG R05612; MetaNetX MNXR100621.
- heptaprenyl diphosphate + isopentenyl diphosphate => diphosphate + octaprenyl diphosphate in the lp. cis-prenyltransferase step 05 (EC 2.5.1.87), encoded by O14171. PMID 12702274. KEGG R05611; MetaNetX MNXR109713.
- isopentenyl diphosphate + octaprenyl diphosphate => diphosphate + nonaprenyl diphosphate in the lp. cis-prenyltransferase step 06 (EC 2.5.1.87), encoded by O14171. PMID 12702274. KEGG R07267; MetaNetX MNXR110950.
- isopentenyl diphosphate + nonaprenyl diphosphate => decaprenyl diphosphate + diphosphate in the lp. cis-prenyltransferase step 07 (EC 2.5.1.87), encoded by O14171. PMID 12702274. KEGG R08747; MetaNetX MNXR112246.
- decaprenyl diphosphate + isopentenyl diphosphate => diphosphate + undecaprenyl diphosphate in the lp. cis-prenyltransferase step 08 (EC 2.5.1.87), encoded by O14171. PMID 12702274. MetaNetX MNXR105052.
- isopentenyl diphosphate + undecaprenyl diphosphate => diphosphate + dodecaprenyl diphosphate in the lp. cis-prenyltransferase step 09 (EC 2.5.1.87), encoded by O14171. PMID 12702274.
- dodecaprenyl diphosphate + isopentenyl diphosphate => diphosphate + tridecaprenyl diphosphate in the lp. cis-prenyltransferase step 10 (EC 2.5.1.87), encoded by O14171. PMID 12702274.
- isopentenyl diphosphate + tridecaprenyl diphosphate => diphosphate + tetradecaprenyl diphosphate in the lp. cis-prenyltransferase step 11 (EC 2.5.1.87), encoded by O14171. PMID 12702274.
- isopentenyl diphosphate + tetradecaprenyl diphosphate => diphosphate + pentadecaprenyl diphosphate in the lp. cis-prenyltransferase step 12 (EC 2.5.1.87), encoded by O14171. PMID 12702274.
- isopentenyl diphosphate + pentadecaprenyl diphosphate => diphosphate + hexadecaprenyl diphosphate in the lp. cis-prenyltransferase step 13 (EC 2.5.1.87), encoded by O14171. PMID 12702274.
- hexadecaprenyl diphosphate + isopentenyl diphosphate <=> diphosphate + heptadecaprenyl diphosphate in the lp. cis-prenyltransferase step 14 (EC 2.5.1.87), encoded by O14171. PMID 12702274.
- heptadecaprenyl diphosphate + isopentenyl diphosphate <=> diphosphate + octadecaprenyl diphosphate in the lp. cis-prenyltransferase step 15 (EC 2.5.1.87), encoded by O14171. PMID 12702274.
- isopentenyl diphosphate + octadecaprenyl diphosphate => diphosphate + nonadecaprenyl diphosphate in the lp. cis-prenyltransferase step 16 (EC 2.5.1.87), encoded by O14171. PMID 12702274.
- isopentenyl diphosphate + nonadecaprenyl diphosphate => diphosphate + icosaprenyl diphosphate in the lp. cis-prenyltransferase step 17 (EC 2.5.1.87), encoded by O14171. PMID 12702274.
- icosaprenyl diphosphate + isopentenyl diphosphate => diphosphate + henicosaprenyl diphosphate in the lp. cis-prenyltransferase step 18 (EC 2.5.1.87), encoded by O14171. PMID 12702274.
- henicosaprenyl diphosphate + isopentenyl diphosphate => diphosphate + docosaprenyl diphosphate in the lp. cis-prenyltransferase step 19 (EC 2.5.1.87), encoded by O14171. PMID 12702274.
- acetoacetyl-CoA + acetyl-CoA + H2O => 3-hydroxy-3-methylglutaryl-CoA + CoA + H+ in the cytosol. hydroxymethylglutaryl CoA synthase (EC 2.3.3.10), encoded by P54874. KEGG R01978; MetaNetX MNXR107257. alternative MetaNetX ID MNXR100660 (PR #220)
- acetoacetyl-CoA + acetyl-CoA + H2O => 3-hydroxy-3-methylglutaryl-CoA + CoA + H+ in the mitochondrion. hydroxymethylglutaryl CoA synthase (EC 2.3.3.10), encoded by P54874. KEGG R01978; MetaNetX MNXR107257.
- (R)-mevalonate + ATP => (R)-5-phosphomevalonic acid + ADP + H+ in the cytosol. mevalonate kinase (atp) (EC 2.7.1.36), encoded by Q09780. KEGG R02245; MetaNetX MNXR101495.
- (R)-5-phosphomevalonic acid + ATP => (R)-5-diphosphomevalonic acid + ADP in the cytosol. phosphomevalonate kinase (EC 2.7.4.2), encoded by Q09780 or O43056 or O13963 or Q9UT88. KEGG R03245; MetaNetX MNXR103043.
- (R)-5-diphosphomevalonic acid + ATP => ADP + CO2 + isopentenyl diphosphate + phosphate in the cytosol. mevalonate pyrophoshate decarboxylase (EC 4.1.1.33), encoded by O43056 or O13963. KEGG R01121; MetaNetX MNXR97776.
- isopentenyl diphosphate + prenyl diphosphate(3-) => diphosphate + geranyl diphosphate in the cytosol. dimethylallyltranstransferase (EC 2.5.1.1, 2.5.1.10), encoded by O59703 or O14230 or O13851 or O43091. KEGG R01658; MetaNetX MNXR97512.
- geranyl diphosphate + isopentenyl diphosphate => farnesyl diphosphate + diphosphate in the cytosol. geranyltranstransferase (EC 2.5.1.1, 2.5.1.10), encoded by O59703 or O14230 or O13851 or O43091. KEGG R02003; MetaNetX MNXR99634.
- farnesyl diphosphate + isopentenyl diphosphate => geranylgeranyl diphosphate + diphosphate in the cytosol. farnesyltranstransferase (EC 2.5.1.-, 2.5.1.1, 2.5.1.10, 2.5.1.29), encoded by O14230 or O59703. PMID 7665600. KEGG R02061; MetaNetX MNXR99650.
- isopentenyl diphosphate <=> prenyl diphosphate(3-) in the cytosol. isopentenyl-diphosphate D-isomerase (EC 5.3.3.2), encoded by Q10132. KEGG R01123; MetaNetX MNXR100796.
- (R)-mevalonate + CTP => (R)-5-phosphomevalonic acid + CDP + H+ in the cytosol. mevalonate kinase (ctp) (EC 2.7.1.36), encoded by Q09780. MetaNetX MNXR101496.
- (R)-mevalonate + GTP => (R)-5-phosphomevalonic acid + GDP + H+ in the cytosol. mevalonate kinase (gtp) (EC 2.7.1.36), encoded by Q09780. MetaNetX MNXR101497.
- (R)-mevalonate + UTP => (R)-5-phosphomevalonic acid + H+ + UDP in the cytosol. mevalonate kinase (UTP) (EC 2.7.1.36), encoded by Q09780. MetaNetX MNXR101498.
- isopentenyl diphosphate + pentaprenyl diphosphate => diphosphate + hexaprenyl diphosphate in the mitochondrion. trans-pentaprenyltranstransferase (EC 2.5.1.-), encoded by O14230 or O59703 or O13851 or O43091. PMID 2198286. KEGG R05613; MetaNetX MNXR103150.
- S-adenosyl-L-methionine + Protein C-terminal S-farnesyl-L-cysteine <=> S-adenosyl-L-homocysteine + Protein C-terminal S-farnesyl-L-cysteine methyl ester in the cytosol. S-Adenosyl-L-methionine:protein-C-terminal-S-farnesyl-L-cysteine O-methyltransferase (EC 2.1.1.100), encoded by P87014. KEGG R04496; MetaNetX MNXR108926. added after new annotation (PR #142)

Genes: O13782, O94412, O60052, O14171, O59703, O14230, O13851, O43091, P54874, Q10132, Q09780, O43056, O13963, Q9UT88, P87014

Subsystem: Terpenoid backbone biosynthesis